E. coli iJR904 (bioasp/meneco-pp): Histidine metabolism
Organism: an organism or community that the file does not name
7 reactions.
The model file names no subsystems; reactions are grouped by the subsystem or pathway that their identifiers have in BiGG, VMH, KEGG or MetaCyc, so a group may be only a fragment of its pathway.

reaction | equation | compartment | EC | gene rule | PMID
PRATPP: Phosphoribosyl-ATP pyrophosphatase | H2O + 1-(5-Phosphoribosyl)-ATP → 1-(5-Phosphoribosyl)-AMP + H+ + Diphosphate | cytosol | 3.6.1.31 | - | -
PRMICI: 1-(5-phosphoribosyl)-5-[(5-phosphoribosylamino)methylideneamino)imidazole-4-carboxamide isomerase | 1-(5-Phosphoribosyl)-5-[(5-phosphoribosylamino)methylideneamino]imidazole-4-carboxamide ⇌ 5-[(5-phospho-1-deoxyribulos-1-ylamino)methylideneamino]-1-(5-phosphoribosyl)imidazole-4-carboxamide | cytosol | 5.3.1.16 | - | -
IG3PS: Imidazole-glycerol-3-phosphate synthase | gln-L + 5-[(5-phospho-1-deoxyribulos-1-ylamino)methylideneamino]-1-(5-phosphoribosyl)imidazole-4-carboxamide → H+ + glu-L + D-erythro-1-(Imidazol-4-yl)glycerol 3-phosphate + 5-Amino-1-(5-Phospho-D-ribosyl)imidazole-4-carboxamide | cytosol | 2.4.2.-, 4.1.3.-, 4.3.2. | - | -
IGPDH: Imidazoleglycerol-phosphate dehydratase | D-erythro-1-(Imidazol-4-yl)glycerol 3-phosphate → 3-(Imidazol-4-yl)-2-oxopropyl phosphate + H2O | cytosol | 4.2.1.19 | - | -
HSTPT: Histidinol-phosphate transaminase | glu-L + 3-(Imidazol-4-yl)-2-oxopropyl phosphate → 2-Oxoglutarate + L-Histidinol phosphate | cytosol | 2.6.1.9 | - | -
HISTP: Histidinol-phosphatase | H2O + L-Histidinol phosphate → Phosphate + L-Histidinol | cytosol | 3.1.3.15 | - | -
HISTD: Histidinol dehydrogenase | H2O + L-Histidinol + 2 NAD+ → 3 H+ + his-L + 2 NADH | cytosol | 1.1.1.23 | - | -